Path2Models BMID000000141660: Histidine metabolism
Organism: Staphylococcus aureus (strain COL)
15 reactions and 16 genes.
The model assigns no subsystems; reactions are grouped by the KEGG pathway of their KEGG reaction, so a group may be only a fragment of its pathway. Arrows are two-way because the pipeline did not curate directions.

- H(+) + H2O + 4-Imidazolone-5-propanoate <-> H(+) + N-formimidoyl-L-glutamate(1-) in the intracellular. 4-imidazolone-5-propanoate amidohydrolase (EC 3.5.2.7), encoded by SACOL2323.
- H2O + N-formimidoyl-L-glutamate(1-) <-> formamide + L-glutamate in the intracellular. N-Formimino-L-glutamate formiminohydrolase (EC 3.5.3.8), encoded by SACOL2327.
- 3-(imidazol-4-yl)-2-oxopropyl phosphate(2-) + L-glutamate <-> L-histidinol phosphate(1-) + 2-oxoglutarate in the intracellular. 5-Amino-2-oxopentanoate:2-oxoglutarate aminotransferase (EC 2.6.1.9), encoded by SACOL0784 or SACOL2701.
- H(+) + D-erythro-1-(imidazol-4-yl)glycerol 3-phosphate(2-) + 5-amino-1-(5-phospho-D-ribosyl)imidazole-4-carboxamide(2-) + L-glutamate <-> 5-[(5-phospho-1-deoxy-D-ribulos-1-ylimino)methylamino]-1-(5-phospho-D-ribosyl)imidazole-4-carboxamide + L-glutamine zwitterion in the intracellular. R04558 (EC 2.4.2.-, 4.1.3.-), encoded by SACOL2697 or SACOL2699.
- 1-(5-phospho-D-ribosyl)-5-[(5-phospho-D-ribosylamino)methylideneamino]imidazole-4-carboxamide(4-) <-> 5-[(5-phospho-1-deoxy-D-ribulos-1-ylimino)methylamino]-1-(5-phospho-D-ribosyl)imidazole-4-carboxamide in the intracellular. N-(5'-Phospho-D-ribosylformimino)-5-amino-1- (5''-phospho-D-ribosyl)-4-imidazolecarboxamide ketol-isomerase (EC 5.3.1.16), encoded by SACOL2698.
- L-glutamate + 5-formimidoyltetrahydrofolate(2-) <-> N-formimidoyl-L-glutamate(1-) + (6S)-5,6,7,8-tetrahydrofolate in the intracellular. 5-Formiminotetrahydrofolate:L-glutamate N-formiminotransferase (EC 2.1.2.5, 4.3.1.4), encoded by SACOL2327.
- H(+) + 4-Imidazolone-5-propanoate <-> H(+) + H2O + trans-urocanate in the intracellular. 4,5-Dihydro-4-oxo-5-imidazolepropanoate hydro-lyase (EC 4.2.1.49), encoded by SACOL2324.
- NH4(+) + trans-urocanate <-> L-histidine zwitterion in the intracellular. L-histidine ammonia-lyase (urocanate-forming) (EC 4.3.1.3), encoded by SACOL0008.
- H2O + L-histidinal + NAD(+) <-> 2 H(+) + NADH(2-) + L-histidine zwitterion in the intracellular. L-histidinal:NAD+ oxidoreductase (EC 1.1.1.23), encoded by SACOL2702.
- 2 H(+) + NADH(2-) + imidazole-4-acetate <-> imidazole-4-acetaldehyde + H2O + NAD(+) in the intracellular. Imidazole acetaldehyde:NAD+ oxidoreductase (EC 1.2.1.3), encoded by SACOL0154 or SACOL1984 or SACOL2114.
- H(+) + NADH(2-) + L-histidinal <-> L-histidinol(1+) + NAD(+) in the intracellular. L-Histidinol:NAD+ oxidoreductase (EC 1.1.1.23), encoded by SACOL2702.
- ATP + 5-phosphoribosyl diphosphate <-> diphosphate(3-) + 1-(5-phospho-D-ribosyl)-ATP in the intracellular. 1-(5-phospho-D-ribosyl)-ATP:diphosphate phospho-alpha-D-ribosyl-transferase (EC 2.4.2.17), encoded by SACOL2703.
- H(+) + diphosphate(3-) + 1-(5-phosphoribosyl)-5'-AMP <-> 1-(5-phospho-D-ribosyl)-ATP + H2O in the intracellular. Phosphoribosyl-ATP pyrophosphohydrolase (EC 3.6.1.31), encoded by SACOL2696.
- 3-(imidazol-4-yl)-2-oxopropyl phosphate(2-) + H2O <-> D-erythro-1-(imidazol-4-yl)glycerol 3-phosphate(2-) in the intracellular. D-erythro-1-(Imidazol-4-yl)glycerol 3-phosphate hydro-lyase (EC 4.2.1.19), encoded by SACOL2700.
- 1-(5-phospho-D-ribosyl)-5-[(5-phospho-D-ribosylamino)methylideneamino]imidazole-4-carboxamide(4-) <-> 1-(5-phosphoribosyl)-5'-AMP + H2O in the intracellular. 1-(5-phospho-D-ribosyl)-AMP 1,6-hydrolase (EC 3.5.4.19), encoded by SACOL2696.